One subsystem of iCY1106_github_orig (zoey-rw/soil_microbe_GEMs), a genome-scale metabolic model of an organism or community that the file does not name: 6 reactions and 10 genes.

1. dolichol kinase, EC 2.7.1.108
   H+ + CTP C9H12N3O14P3 + Dolichol => CDP C9H12N3O11P2 + Dolichyl phosphate  (mitochondrion)
   Genes: MA-073-108

2. dolichyl-phosphate beta-glucosyltransferase, EC 2.4.1.117
   Dolichyl phosphate + udpglucose <=> H+ + UDP C9H11N2O12P2 + Dolichyl beta-D-glucosyl phosphate  (mitochondrion)
   Genes: MA-120-93

3. N-acetylglucosaminephosphotransferase, EC 2.7.8.15
   udp-n-acetyl-d-glucosamine + Dolichyl phosphate <=> 2 H+ + uridine 5'-monophosphate + N-Acetyl-D-glucosaminyldiphosphodolichol  (cytoplasm)
   Genes: MA-001-2

4. dolichyl-phosphate beta-D-mannosyltransferase, EC 2.4.1.83
   gdp-mannose + Dolichyl phosphate => H+ + GDP C10H12N5O11P2 + Dolichyl phosphate D-mannose  (cytoplasm)
   Genes: MA-210-165

5. Dolichyl phosphate mannose protein mannosyltransferase endoplasmic reticular, EC 2.4.1.109
   H+ + Dolichyl phosphate D-mannose => Dolichyl phosphate + Mannan  (cytoplasm)
   Genes: (MA-073-613) or (MA-210-171)

6. Mannosyl-oligosaccharide 1,2-alpha-mannosidase, EC 3.2.1.113
   H2O + Mannan => d-mannose  (cytoplasm)
   Genes: (MA-101-102) or (MA-090-181) or (MA-112-116) or (MA-182-131)

Subsystem: Glycan Biosynthesis and Metabolism:N-Glycan biosynthesis